A KEGG organism pathway
Organism: Planococcus sp. PAMC 21323 (Prokaryotes > Bacteria > Bacilli > Planococcus)
Projected from a reference pathway through KEGG orthologs, so not all of it need apply to this organism.

[Interactions and regulation (reference wiring, genes placed by orthology)]
- Orthophosphate is linked to Plano_1113 [phoR] (relation type not given).
- Plano_1113 [phoR] activates Plano_1112 [phoB1] by phosphorylation.
- Plano_1112 [phoB1] induces expression of Plano_2950 [ALP].
- Plano_2150 [degS] activates Plano_2149 [degU] by phosphorylation.
- Potassium cation activates Plano_2730 [kdpD].
- Plano_0347 [desK] activates Plano_0348 [desR] by phosphorylation.
- Plano_0348 [desR] induces expression of Plano_0346 [FAD6].
- Plano_2516 [liaR] induces expression of Plano_2512 [liaI], Plano_2513 [liaH] and Plano_2516 [liaR].
- Oxygen is linked to Plano_1812 [resE] (relation type not given).
- Plano_1812 [resE] activates Plano_1813 [resD] by phosphorylation.
- Plano_1813 [resD] induces expression of Plano_2006 [COX15].
- Plano_2995 [vicK]/Plano_1695 [vicK] activates Plano_2996 [vicR] by phosphorylation.
- Plano_0871 [yxdK] activates Plano_0870 [yxdJ] by phosphorylation.
- Plano_0870 [yxdJ] induces expression of Plano_0872 [yxdL] and Plano_0873 [yxdM].
- Plano_2218 [kinB] activates Plano_2418 [spo0F] by phosphorylation.
- Plano_2418 [spo0F] activates Plano_1209 [spo0B] by phosphorylation.
- Plano_1209 [spo0B] activates Plano_1358 [spo0A] by phosphorylation.
- Plano_2071 [kinC] activates Plano_1358 [spo0A] and Plano_2418 [spo0F] by phosphorylation.
- Magnesium cation/Citrate is linked to Plano_2632 [citS] (relation type not given).
- Plano_2632 [citS] activates Plano_2631 [citT] by phosphorylation.
- Plano_0117 [flgM] inhibits Plano_0145 [fliA].

[Genes]
- Plano_1113: histidine kinase [K07636; EC 2.7.13.3]
- Plano_1112: transcriptional regulator, PhoP family [K07658]
- Plano_2950: alkaline phosphatase [K01077; EC 3.1.3.1]
- Plano_1318: phosphate-binding protein [K02040]
- Plano_2234: protease [K04771; EC 3.4.21.107]
- Plano_2348: serine protease [K04771; EC 3.4.21.107]
- Plano_0104: hypothetical protein [K02406]
- Plano_0145: RNA polymerase sigma factor for flagellar operon [K02405]
- Plano_0113: flagellar motor protein MotA [K02556]
- Plano_2730: osmosensitive K+ channel histidine kinase [K07646; EC 2.7.13.3]
- Plano_2628: tripartite tricarboxylate transporter [K07793]
- Plano_2629: hypothetical protein [K07794]
- Plano_2630: putative tricarboxylic transport membrane protein [K07795]
- Plano_1812: sensor histidine kinase [K07651; EC 2.7.13.3]
- Plano_1813: transcriptional regulator [K07775]
- Plano_2006: cytochrome oxidase assembly protein [K02259; EC 1.17.99.9]
- Plano_2995: two-component sensor histidine kinase [K07652; EC 2.7.13.3]
- Plano_1695: Hybrid signal transduction histidine kinase [K07652; EC 2.7.13.3]
- Plano_2996: transcriptional regulator, PhoP family [K07668]
- Plano_3021: chromosomal replication initiation protein [K02313]
- Plano_0871: two-component sensor histidine kinase [K11633; EC 2.7.13.3]
- Plano_0870: two-component response regulator [K11634]
- Plano_0872: ABC transporter, ATP-binding protein [K11635]
- Plano_0873: ABC transporter, permease protein [K11636]
- Plano_3071: peptidase M15 [K07260; EC 3.4.17.14]
- Plano_0407: D-alanyl-D-alanine carboxypeptidase [K07260; EC 3.4.17.14]
- Plano_2218: histidine kinase [K07697; EC 2.7.13.3]
- Plano_2071: two-component sensor histidine kinase [K07698; EC 2.7.13.3]
- Plano_2418: sporulation initiation phosphotransferase [K02490]
- Plano_1209: sporulation initiation phosphotransferase B [K06375; EC 2.7.-.-]
- Plano_1358: stage 0 sporulation protein A [K07699]
- Plano_2632: sensor histidine kinase [K11637; EC 2.7.13.3]
- Plano_2631: response regulator [K11638]
- Plano_2199: NADP-dependent malic enzyme [K00027; EC 1.1.1.38]
- Plano_0103: carbon storage regulator [K03563]
- Plano_2150: sensor histidine kinase [K07777; EC 2.7.13.3]
- Plano_2149: chemotaxis protein [K07692]
- Plano_0347: two-component sensor histidine kinase [K07778; EC 2.7.13.3]
- Plano_0348: two-component response regulator [K07693]
- Plano_0346: fatty acid desaturase [K10255; EC 1.14.19.23, 1.14.19.45]
- Plano_2515: sensor histidine kinase [K07681; EC 2.7.13.3]
- Plano_2516: transcriptional regulator, LuxR family [K11618]
- Plano_2512: ABC transporter, permease protein [K11619]
- Plano_2513: hypothetical protein [K11620]
- Plano_2514: hypothetical protein [K11622]
- Plano_0356: Nitrogen regulatory protein [K04751]
- Plano_1845: glutamine synthetase [K01915; EC 6.3.1.2]
- Plano_2850: glutamine synthetase [K01915; EC 6.3.1.2]
- Plano_0532: short chain fatty acid transporter [K02106]
- Plano_2317: hypothetical protein [K02106]
- Plano_0627: acetyl-CoA acetyltransferase [K00626; EC 2.3.1.9]
- Plano_1831: acetyl-CoA acetyltransferase [K00626; EC 2.3.1.9]
- Plano_2427: acetyl-CoA acetyltransferase [K00626; EC 2.3.1.9]
- Plano_1193: hypothetical protein [K02650]
- Plano_1142: hypothetical protein [K02650]
- Plano_2178: TRAP-type C4-dicarboxylate transport system, periplasmic protein [K11688]
- Plano_0622: C4-dicarboxylate ABC transporter, permease protein [K11689]
- Plano_2177: TRAP-type C5-dicarboxylate transport system, small permease protein [K11689]
- Plano_1456: transcriptional regulator, Crp/Fnr family [K10914]
- Plano_2538: glutaminase [K01425; EC 3.5.1.2]
- Plano_0756: cytochrome d ubiquinol oxidase subunit 1 [K00425; EC 7.1.1.7]
- Plano_0757: cytochrome d ubiquinol oxidase subunit II [K00426; EC 7.1.1.7]
- Plano_1520: protein tyrosine phosphatase [K25307; EC 3.1.3.48]
- Plano_2319: UDP-N-acetylglucosamine 2-epimerase [K01791; EC 5.1.3.14]
- Plano_2401: UDP-N-acetylglucosamine 2-epimerase [K01791; EC 5.1.3.14]
- Plano_2320: UDP-glucose/GDP-mannose dehydrogenase [K02472; EC 1.1.1.336]
- Plano_0117: flagellar biosynthesis anti-sigma factor FlgM [K02398]

The pathway described above: Two-component system - Planococcus sp. PAMC 21323
KEGG pathway pln02020
Class: Environmental Information Processing > Signal transduction
